AGORA2 Klebsiella pneumoniae G5 2: Squalene and cholesterol synthesis
Organism: Klebsiella pneumoniae G5 2
4 reactions and 8 genes.
Reactions are grouped by the subsystem they have in other AGORA2 strains.

- (R)-5-Diphosphomevalonate + ATP → ADP + Carbon dioxide + Isopentenyl diphosphate + hydrogenphosphate in the cytoplasm. Diphosphomevalonate Decarboxylase, Cytosol, encoded by WP_004178235.1. MetaNetX MNXR68753.
- Isopentenyl diphosphate ⇌ Dimethylallyl diphosphate in the cytoplasm. Isopentenyl-Diphosphate D-Isomerase (EC 5.3.3.2), encoded by WP_002916298.1 or K689_RS0120070. Rhea 23287; KEGG R01123; MetaNetX MNXR100796.
- Farnesyl diphosphate ⇌ alpha-Farnesene + Diphosphate in the cytoplasm. (2E,6E)-farnesyl-diphosphate diphosphate-lyase(alpha-farnesene-forming), encoded by K689_RS0125625 or WP_002913342.1.
- ATP + (R)-mevalonate → (R)-5-phosphonatomevalonate(3-) + ADP + proton in the cytoplasm. Mevalonate Kinase (ATP) Cytosol, encoded by K689_RS0120745 or WP_004151053.1 or WP_002890286.1. MetaNetX MNXR3507.